One subsystem of AGORA2 Escherichia coli XH140A, a genome-scale metabolic model of Escherichia coli XH140A, version 2.01: 9 reactions and 8 genes.

1. Ferrochelatase, Cytosol
   Fe2+ + Protoporphyrin -> 2 proton + Protoheme  (cytosol)
   Genes: IAE_RS05100

2. Heme O synthase, EC 2.5.1.-
   Farnesyl diphosphate + Water + Protoheme -> Heme O + Diphosphate  (cytosol)
   Genes: IAE_RS08725

3. glutamate-1-semialdehyde aminotransferase, EC 5.4.3.8
   L-Glutamate 1-semialdehyde <-> 5-Amino-4-oxopentanoate  (cytosol)
   Genes: IAE_RS16290

4. Porphobilinogen Synthase, EC 4.2.1.24
   2 5-Amino-4-oxopentanoate -> 2 Water + proton + Porphobilinogen  (cytosol)
   Genes: IAE_RS00660

5. Hydroxymethylbilane Synthase, EC 2.5.1.61, 4.3.1.8
   Water + 4 Porphobilinogen -> Hydroxymethylbilane + 4 Ammonium  (cytosol)
   Genes: IAE_RS09065

6. Uroporphyrinogen-Iii Synthase, EC 4.2.1.75
   Hydroxymethylbilane -> Water + Uroporphyrinogen III  (cytosol)
   Genes: IAE_RS09060

7. Uroporphyrinogen Decarboxylase (Uroporphyrinogen Iii), EC 4.1.1.37
   4 proton + Uroporphyrinogen III -> 4 Carbon dioxide + Coproporphyrinogen III  (cytosol)
   Genes: IAE_RS02195

8. Coproporphyrinogen Oxidase (O2 Required), EC 1.3.3.3
   Coproporphyrinogen III + 2 proton + O2 -> 2 Carbon dioxide + 2 Water + Protoporphyrinogen IX  (cytosol)
   Genes: IAE_RS18475

9. uroporphyrinogen decarboxylase (uroporphyrinogen I), EC 4.1.1.37
   UroporphyrinogenI + 4 proton -> 4 Carbon dioxide + Coproporphyrinogen I  (cytosol)
   Genes: IAE_RS02195

Genes: IAE_RS18475, IAE_RS05100, IAE_RS16290, IAE_RS08725, IAE_RS09065, IAE_RS00660, IAE_RS09060, IAE_RS02195

Subsystem: Heme synthesis